Pathway: Biosynthesis of cofactors - Candidatus Palibaumannia cicadellinicola BGSS
KEGG pathway bcib01240
Organism: Candidatus Palibaumannia cicadellinicola BGSS (Prokaryotes > Bacteria > other Gammaproteobacteria > Palibaumannia)
Projected from a reference pathway through KEGG orthologs, so not all of it need apply to this organism.
Only part of this genome's gene assignments is listed here.
Class: Pathway map

## Pimeloyl-ACP biosynthesis, BioC-BioH pathway, malonyl-ACP => pimeloyl-ACP (module M00572, complete in this genome)
1) Malonyl-[acyl-carrier protein] => Malonyl-[acp] methyl ester. S-Adenosyl-L-methionine + Malonyl-[acyl-carrier protein] <=> S-Adenosyl-L-homocysteine + Malonyl-[acp] methyl ester (R09543, EC 2.1.1.197). Catalysed by malonyl-CoA O-methyltransferase: IM45_562.
2) Malonyl-[acp] methyl ester => 3-Ketoglutaryl-[acp] methyl ester. Malonyl-[acp] methyl ester + Malonyl-[acyl-carrier protein] <=> 3-Ketoglutaryl-[acp] methyl ester + CO2 + Acyl-carrier protein (R10115, EC 2.3.1.41). Catalysed by 3-oxoacyl-[acyl-carrier-protein] synthase I: IM45_815.
3) 3-Ketoglutaryl-[acp] methyl ester => 3-Hydroxyglutaryl-[acp] methyl ester. 3-Ketoglutaryl-[acp] methyl ester + NADPH + H+ <=> 3-Hydroxyglutaryl-[acp] methyl ester + NADP+ (R10116, EC 1.1.1.100). Catalysed by 3-oxoacyl-[acyl-carrier protein] reductase: IM45_968.
4) 3-Hydroxyglutaryl-[acp] methyl ester => Enoylglutaryl-[acp] methyl ester. 3-Hydroxyglutaryl-[acp] methyl ester <=> Enoylglutaryl-[acp] methyl ester + H2O (R10117, EC 4.2.1.59). Catalysed by 3-hydroxyacyl-[acyl-carrier-protein] dehydratase: IM45_1187.
5) Enoylglutaryl-[acp] methyl ester => Glutaryl-[acp] methyl ester. Enoylglutaryl-[acp] methyl ester + NADPH + H+ <=> Glutaryl-[acp] methyl ester + NADP+ (R10118, EC 1.3.1.10). Catalysed by enoyl-[acyl-carrier protein] reductase I: IM45_678.
6) Glutaryl-[acp] methyl ester => 3-Ketopimeloyl-[acp] methyl ester. Glutaryl-[acp] methyl ester + Malonyl-[acyl-carrier protein] <=> 3-Ketopimeloyl-[acp] methyl ester + CO2 + Acyl-carrier protein (R10119, EC 2.3.1.41). Catalysed by 3-oxoacyl-[acyl-carrier-protein] synthase I: IM45_815.
7) 3-Ketopimeloyl-[acp] methyl ester => 3-Hydroxypimeloyl-[acp] methyl ester. 3-Ketopimeloyl-[acp] methyl ester + NADPH + H+ <=> 3-Hydroxypimeloyl-[acp] methyl ester + NADP+ (R10120, EC 1.1.1.100). Catalysed by 3-oxoacyl-[acyl-carrier protein] reductase: IM45_968.
8) 3-Hydroxypimeloyl-[acp] methyl ester => Enoylpimeloyl-[acp] methyl ester. 3-Hydroxypimeloyl-[acp] methyl ester <=> Enoylpimeloyl-[acp] methyl ester + H2O (R10121, EC 4.2.1.59). Catalysed by 3-hydroxyacyl-[acyl-carrier-protein] dehydratase: IM45_1187.
9) Enoylpimeloyl-[acp] methyl ester => Pimeloyl-[acyl-carrier protein] methyl ester. Enoylpimeloyl-[acp] methyl ester + NADPH + H+ <=> Pimeloyl-[acyl-carrier protein] methyl ester + NADP+ (R10122, EC 1.3.1.10). Catalysed by enoyl-[acyl-carrier protein] reductase I: IM45_678.
10) Pimeloyl-[acyl-carrier protein] methyl ester => Pimeloyl-[acyl-carrier protein]. Pimeloyl-[acyl-carrier protein] methyl ester + H2O <=> Pimeloyl-[acyl-carrier protein] + Methanol (R09725, EC 3.1.1.85). Catalysed by pimeloyl-[acyl-carrier protein] methyl ester esterase: IM45_1073.

## Riboflavin biosynthesis, plants and bacteria, GTP => riboflavin/FMN/FAD (module M00125, complete in this genome)
1) GTP => 2,5-Diamino-6-(5-phospho-D-ribosylamino)pyrimidin-4(3H)-one. GTP + 4 H2O <=> Formate + 2,5-Diamino-6-(5-phospho-D-ribosylamino)pyrimidin-4(3H)-one + 2 Orthophosphate (R00425, EC 3.5.4.25). Catalysed by GTP cyclohydrolase II: IM45_690.
2) 2,5-Diamino-6-(5-phospho-D-ribosylamino)pyrimidin-4(3H)-one => 5-Amino-6-(5'-phosphoribosylamino)uracil. 2,5-Diamino-6-(5-phospho-D-ribosylamino)pyrimidin-4(3H)-one + H2O <=> 5-Amino-6-(5'-phosphoribosylamino)uracil + Ammonia (R03459, EC 3.5.4.26). Catalysed by diaminohydroxyphosphoribosylaminopyrimidine deaminase / 5-amino-6-(5-phosphoribosylamino)uracil reductase: IM45_1318.
3) 5-Amino-6-(5'-phosphoribosylamino)uracil => 5-Amino-6-(5'-phospho-D-ribitylamino)uracil. 5-Amino-6-(5'-phospho-D-ribitylamino)uracil + NADP+ <=> 5-Amino-6-(5'-phosphoribosylamino)uracil + NADPH + H+ (R03458, EC 1.1.1.193). Catalysed by diaminohydroxyphosphoribosylaminopyrimidine deaminase / 5-amino-6-(5-phosphoribosylamino)uracil reductase: IM45_1318.
4) 5-Amino-6-(5'-phospho-D-ribitylamino)uracil => 5-Amino-6-(1-D-ribitylamino)uracil. 5-Amino-6-(5'-phospho-D-ribitylamino)uracil + H2O <=> 5-Amino-6-(1-D-ribitylamino)uracil + Orthophosphate (R07280, EC 3.1.3.104). Catalysed by FMN hydrolase / 5-amino-6-(5-phospho-D-ribitylamino)uracil phosphatase: IM45_297.
5) New starting compound: D-Ribulose 5-phosphate => L-3,4-Dihydroxybutan-2-one 4-phosphate. D-Ribulose 5-phosphate <=> L-3,4-Dihydroxybutan-2-one 4-phosphate + Formate (R07281, EC 4.1.99.12). Catalysed by 3,4-dihydroxy 2-butanone 4-phosphate synthase: IM45_1363.
6) 5-Amino-6-(1-D-ribitylamino)uracil + L-3,4-Dihydroxybutan-2-one 4-phosphate => 6,7-Dimethyl-8-(D-ribityl)lumazine. 5-Amino-6-(1-D-ribitylamino)uracil + L-3,4-Dihydroxybutan-2-one 4-phosphate <=> 6,7-Dimethyl-8-(D-ribityl)lumazine + 2 H2O + Orthophosphate (R04457, EC 2.5.1.78). Catalysed by 6,7-dimethyl-8-ribityllumazine synthase: IM45_1320.
7) 6,7-Dimethyl-8-(D-ribityl)lumazine => Riboflavin. 2 6,7-Dimethyl-8-(D-ribityl)lumazine <=> Riboflavin + 5-Amino-6-(1-D-ribitylamino)uracil (R00066, EC 2.5.1.9). Catalysed by riboflavin synthase: IM45_209.
8) Riboflavin => FMN. ATP + Riboflavin <=> ADP + FMN (R00549, EC 2.7.1.26). Catalysed by riboflavin kinase / FMN adenylyltransferase: IM45_1223.
9) FMN => FAD. ATP + FMN <=> Diphosphate + FAD (R00161, EC 2.7.7.2). Catalysed by riboflavin kinase / FMN adenylyltransferase: IM45_1223.

## De novo pyrimidine biosynthesis, glutamine (+ PRPP) => UMP (module M00051, complete in this genome)
1) L-Glutamine => Carbamoyl phosphate. 2 ATP + L-Glutamine + HCO3- + H2O <=> 2 ADP + Orthophosphate + L-Glutamate + Carbamoyl phosphate (R00575, EC 6.3.5.5). Catalysed by carbamoyl-phosphate synthase large subunit: IM45_1233; carbamoyl-phosphate synthase small subunit: IM45_1231.
2) Carbamoyl phosphate => N-Carbamoyl-L-aspartate. Carbamoyl phosphate + L-Aspartate <=> Orthophosphate + N-Carbamoyl-L-aspartate (R01397, EC 2.1.3.2). Catalysed by aspartate carbamoyltransferase catalytic subunit: IM45_595; aspartate carbamoyltransferase regulatory subunit: IM45_597.
3) N-Carbamoyl-L-aspartate => (S)-Dihydroorotate. (S)-Dihydroorotate + H2O <=> N-Carbamoyl-L-aspartate (R01993, EC 3.5.2.3). Catalysed by dihydroorotase: IM45_982.
4) (S)-Dihydroorotate => Orotate. (S)-Dihydroorotate + Quinone <=> Orotate + Hydroquinone (R01868, EC 1.3.5.2). Catalysed by dihydroorotate dehydrogenase: IM45_916.
5) Orotate + 5-Phospho-alpha-D-ribose 1-diphosphate => Orotidine 5'-phosphate. Orotidine 5'-phosphate + Diphosphate <=> Orotate + 5-Phospho-alpha-D-ribose 1-diphosphate (R01870, EC 2.4.2.10). Catalysed by orotate phosphoribosyltransferase: IM45_411.
6) Orotidine 5'-phosphate => UMP. Orotidine 5'-phosphate <=> UMP + CO2 (R00965, EC 4.1.1.23). Catalysed by orotidine-5'-phosphate decarboxylase: IM45_682.

## Pyrimidine ribonucleotide biosynthesis, UMP => UDP/UTP,CDP/CTP (module M00052, complete in this genome)
1) UMP <=> UDP. ATP + UMP <=> ADP + UDP (R00158, EC 2.7.4.22). Catalysed by uridylate kinase: IM45_1169.
2) UDP <=> UTP. ATP + UDP <=> ADP + UTP (R00156, EC 2.7.4.6). Catalysed by nucleoside-diphosphate kinase: IM45_013.
3) UTP => CTP. ATP + UTP + Ammonia <=> ADP + Orthophosphate + CTP (R00571, EC 6.3.4.2). Catalysed by CTP synthase: IM45_513. Alternatively: ATP + UTP + L-Glutamine + H2O <=> ADP + Orthophosphate + CTP + L-Glutamate (R00573, EC 6.3.4.2). Catalysed by CTP synthase: IM45_513.
4) CTP <=> CDP. ATP + CDP <=> ADP + CTP (R00570, EC 2.7.4.6). Catalysed by nucleoside-diphosphate kinase: IM45_013.

## NAD biosynthesis, aspartate => quinolinate => NAD (module M00115, complete in this genome)
1) L-Aspartate => Iminoaspartate. L-Aspartate + Oxygen <=> Iminoaspartate + Hydrogen peroxide (R00481, EC 1.4.3.16). Catalysed by L-aspartate oxidase: IM45_1344.
2) Iminoaspartate => Quinolinate. Quinolinate + 2 H2O + Orthophosphate <=> Iminoaspartate + Glycerone phosphate (R04292, EC 2.5.1.72). Catalysed by quinolinate synthase: IM45_240.
3) Quinolinate => Nicotinate D-ribonucleotide. Nicotinate D-ribonucleotide + Diphosphate + CO2 <=> Quinolinate + 5-Phospho-alpha-D-ribose 1-diphosphate (R03348, EC 2.4.2.19). Catalysed by nicotinate-nucleotide pyrophosphorylase (carboxylating): IM45_1123.
4) Nicotinate D-ribonucleotide => Deamino-NAD+. ATP + Nicotinate D-ribonucleotide <=> Diphosphate + Deamino-NAD+ (R03005, EC 2.7.7.18). Catalysed by nicotinate-nucleotide adenylyltransferase: IM45_537.
5) Deamino-NAD+ => NAD+. ATP + Deamino-NAD+ + Ammonia <=> AMP + Diphosphate + NAD+ (R00189, EC 6.3.1.5). Catalysed by NAD+ synthase: IM45_662.

## Coenzyme A biosynthesis, pantothenate => CoA (module M00120, complete in this genome)
1) Pantothenate => D-4'-Phosphopantothenate. ATP + Pantothenate <=> ADP + D-4'-Phosphopantothenate (R03018, EC 2.7.1.33). Catalysed by type I pantothenate kinase: IM45_807.
2) D-4'-Phosphopantothenate => (R)-4'-Phosphopantothenoyl-L-cysteine. CTP + D-4'-Phosphopantothenate + L-Cysteine <=> CMP + Diphosphate + (R)-4'-Phosphopantothenoyl-L-cysteine (R04231, EC 6.3.2.5). Catalysed by phosphopantothenoylcysteine decarboxylase / phosphopantothenate---cysteine ligase: IM45_414.
3) (R)-4'-Phosphopantothenoyl-L-cysteine => Pantetheine 4'-phosphate. (R)-4'-Phosphopantothenoyl-L-cysteine <=> Pantetheine 4'-phosphate + CO2 (R03269, EC 4.1.1.36). Catalysed by phosphopantothenoylcysteine decarboxylase / phosphopantothenate---cysteine ligase: IM45_414.
4) Pantetheine 4'-phosphate => Dephospho-CoA. ATP + Pantetheine 4'-phosphate <=> Diphosphate + Dephospho-CoA (R03035, EC 2.7.7.3). Catalysed by pantetheine-phosphate adenylyltransferase: IM45_401.
5) Dephospho-CoA => CoA. ATP + Dephospho-CoA <=> ADP + CoA (R00130, EC 2.7.1.24). Catalysed by dephospho-CoA kinase: IM45_1125.

## Biotin biosynthesis, pimeloyl-ACP/CoA => biotin (module M00123, complete in this genome)
1) Pimeloyl-[acyl-carrier protein] => 8-Amino-7-oxononanoate. Pimeloyl-[acyl-carrier protein] + L-Alanine <=> 8-Amino-7-oxononanoate + Acyl-carrier protein + CO2 (R10124, EC 2.3.1.47). Catalysed by 8-amino-7-oxononanoate synthase: IM45_561.
2) New starting compound: Pimeloyl-CoA => 8-Amino-7-oxononanoate. Pimeloyl-CoA + L-Alanine <=> 8-Amino-7-oxononanoate + CoA + CO2 (R03210, EC 2.3.1.47). Catalysed by 8-amino-7-oxononanoate synthase: IM45_561.
3) 8-Amino-7-oxononanoate => 7,8-Diaminononanoate. S-Adenosyl-L-methionine + 8-Amino-7-oxononanoate <=> S-Adenosyl-4-methylthio-2-oxobutanoate + 7,8-Diaminononanoate (R03231, EC 2.6.1.62). Catalysed by adenosylmethionine---8-amino-7-oxononanoate aminotransferase: IM45_558.
4) 7,8-Diaminononanoate => Dethiobiotin. ATP + 7,8-Diaminononanoate + CO2 <=> ADP + Orthophosphate + Dethiobiotin (R03182, EC 6.3.3.3). Catalysed by dethiobiotin synthetase: IM45_564.
5) Dethiobiotin => Biotin. Dethiobiotin + Sulfur donor + 2 S-Adenosyl-L-methionine + 2 e- + 2 H+ <=> Biotin + 2 L-Methionine + 2 5'-Deoxyadenosine (R01078, EC 2.8.1.6). Catalysed by biotin synthase: IM45_560.

## Adenine ribonucleotide biosynthesis, IMP => ADP,ATP (module M00049, complete in this genome)
1) IMP => N6-(1,2-Dicarboxyethyl)-AMP. GTP + IMP + L-Aspartate <=> GDP + Orthophosphate + N6-(1,2-Dicarboxyethyl)-AMP (R01135, EC 6.3.4.4). Catalysed by adenylosuccinate synthase: IM45_1271.
2) N6-(1,2-Dicarboxyethyl)-AMP => AMP. N6-(1,2-Dicarboxyethyl)-AMP <=> Fumarate + AMP (R01083, EC 4.3.2.2). Catalysed by adenylosuccinate lyase: IM45_946.
3) AMP => ADP. ATP + AMP <=> 2 ADP (R00127, EC 2.7.4.3). Catalysed by adenylate kinase: IM45_278.
4) ADP => ATP. ATP + NDP <=> ADP + Nucleoside triphosphate (R00331, EC 2.7.4.6). Catalysed by nucleoside-diphosphate kinase: IM45_013.

## Lipoic acid biosynthesis, plants and bacteria, octanoyl-ACP => dihydrolipoyl-E2/H (module M00881, complete in this genome)
1) Octanoyl-[acp] => [Lipoyl-carrier protein E2]-N6-octanoyl-L-lysine. Octanoyl-[acp] + Lipoyl-carrier protein E2 <=> [Lipoyl-carrier protein E2]-N6-octanoyl-L-lysine + Acyl-carrier protein (R12427, EC 2.3.1.181). Catalysed by lipoyl(octanoyl) transferase: ipoyl(octanoyl) (IM45_545).
2) [Lipoyl-carrier protein E2]-N6-octanoyl-L-lysine => Enzyme N6-(dihydrolipoyl)lysine. [Lipoyl-carrier protein E2]-N6-octanoyl-L-lysine + [Fe-S] cluster scaffold protein carrying a [4Fe-4S]2+ cluster + 2 S-Adenosyl-L-methionine + 2 Reduced [2Fe-2S] ferredoxin + 8 H+ <=> Enzyme N6-(dihydrolipoyl)lysine + [Fe-S] cluster scaffold protein + 2 Hydrogen sulfide + 4 Fe2+ + 2 L-Methionine + 2 5'-Deoxyadenosine + 2 Oxidized [2Fe-2S] ferredoxin (R12423, EC 2.8.1.8). Catalysed by lipoyl synthase: IM45_547.
3) From the substrate of step 1: Octanoyl-[acp] => [Glycine cleavage system H]-N6-octanoyl-L-lysine. Octanoyl-[acp] + Glycine cleavage system H <=> [Glycine cleavage system H]-N6-octanoyl-L-lysine + Acyl-carrier protein (R12428, EC 2.3.1.181). Catalysed by lipoyl(octanoyl) transferase: ipoyl(octanoyl).
4) [Glycine cleavage system H]-N6-octanoyl-L-lysine => Dihydrolipoylprotein. [Glycine cleavage system H]-N6-octanoyl-L-lysine + [Fe-S] cluster scaffold protein carrying a [4Fe-4S]2+ cluster + 2 S-Adenosyl-L-methionine + 2 Reduced [2Fe-2S] ferredoxin + 8 H+ <=> Dihydrolipoylprotein + [Fe-S] cluster scaffold protein + 2 Hydrogen sulfide + 4 Fe2+ + 2 L-Methionine + 2 5'-Deoxyadenosine + 2 Oxidized [2Fe-2S] ferredoxin (R12424, EC 2.8.1.8). Catalysed by lipoyl synthase: IM45_547.

## Glutathione biosynthesis, glutamate => glutathione (module M00118, complete in this genome)
1) L-Glutamate => gamma-L-Glutamyl-L-cysteine. ATP + L-Glutamate + L-Cysteine <=> ADP + Orthophosphate + gamma-L-Glutamyl-L-cysteine (R00894, EC 6.3.2.2). Catalysed by glutamate---cysteine ligase: IM45_469.
2) gamma-L-Glutamyl-L-cysteine => Glutathione. ATP + gamma-L-Glutamyl-L-cysteine + Glycine <=> ADP + Orthophosphate + Glutathione (R00497, EC 6.3.2.3). Catalysed by glutathione synthase: IM45_1067.

## Ubiquinone biosynthesis, prokaryotes, chorismate (+ polyprenyl-PP) => ubiquinol (module M00117, partly present)
1) Chorismate <=> 4-Hydroxybenzoate. Reaction R01302.
2) 4-Hydroxybenzoate + all-trans-Polyprenyl diphosphate => 4-Hydroxy-3-polyprenylbenzoate. all-trans-Polyprenyl diphosphate + 4-Hydroxybenzoate <=> 4-Hydroxy-3-polyprenylbenzoate + Diphosphate (R05000, EC 2.5.1.39). Catalysed by 4-hydroxybenzoate polyprenyltransferase: IM45_049.
3) 4-Hydroxy-3-polyprenylbenzoate => 2-Polyprenylphenol. 2-Polyprenylphenol + CO2 <=> 4-Hydroxy-3-polyprenylbenzoate (R04985, EC 4.1.1.98). Catalysed by 4-hydroxy-3-polyprenylbenzoate decarboxylase: IM45_145; flavin prenyltransferase: IM45_831.
4) 2-Polyprenylphenol => 2-Polyprenyl-6-hydroxyphenol. 2-Polyprenylphenol + NADPH + H+ + Oxygen <=> 2-Polyprenyl-6-hydroxyphenol + NADP+ + H2O (R08768, EC 1.14.13.240). Catalysed by 2-polyprenylphenol 6-hydroxylase: putative (IM45_1423).
5) 2-Polyprenyl-6-hydroxyphenol => 2-Polyprenyl-6-methoxyphenol. 2-Polyprenyl-6-hydroxyphenol + S-Adenosyl-L-methionine <=> 2-Polyprenyl-6-methoxyphenol + S-Adenosyl-L-homocysteine (R08769, EC 2.1.1.222). Catalysed by 2-polyprenyl-6-hydroxyphenyl methylase / 3-demethylubiquinone-9 3-methyltransferase: IM45_869.
6) 2-Polyprenyl-6-methoxyphenol => 2-Methoxy-6-all-trans-polyprenyl-1,4-benzoquinol. 2-Polyprenyl-6-methoxyphenol + Oxygen <=> 2-Methoxy-6-all-trans-polyprenyl-1,4-benzoquinol + H2O (R12658, EC 1.14.13.-). Catalysed by 2-octaprenyl-6-methoxyphenol hydroxylase: IM45_1421.
7) 2-Methoxy-6-all-trans-polyprenyl-1,4-benzoquinol => 5-Methoxy-2-methyl-3-(all-trans-polyprenyl)benzene-1,4-diol. S-Adenosyl-L-methionine + 2-Methoxy-6-all-trans-polyprenyl-1,4-benzoquinol <=> S-Adenosyl-L-homocysteine + 5-Methoxy-2-methyl-3-(all-trans-polyprenyl)benzene-1,4-diol (R09737, EC 2.1.1.201). Catalysed by demethylmenaquinone methyltransferase / 2-methoxy-6-polyprenyl-1,4-benzoquinol methylase: IM45_041.
8) 5-Methoxy-2-methyl-3-(all-trans-polyprenyl)benzene-1,4-diol => 3-Demethylubiquinol. 5-Methoxy-2-methyl-3-(all-trans-polyprenyl)benzene-1,4-diol + Reduced acceptor + Oxygen <=> 3-Demethylubiquinol + Acceptor + H2O (R12067, EC 1.14.99.60). Catalysed by 3-demethoxyubiquinol 3-hydroxylase: IM45_159.
9) 3-Demethylubiquinol => Ubiquinol. S-Adenosyl-L-methionine + 3-Demethylubiquinol <=> S-Adenosyl-L-homocysteine + Ubiquinol (R12657, EC 2.1.1.64). Catalysed by 2-polyprenyl-6-hydroxyphenyl methylase / 3-demethylubiquinone-9 3-methyltransferase: IM45_869.

## Thiamine biosynthesis, prokaryotes, AIR (+ DXP/tyrosine) => TMP/TPP (module M00127, partly present)
1) Sulfur-carrier protein => Adenylyl-[sulfur-carrier protein]. Sulfur-carrier protein + ATP <=> Adenylyl-[sulfur-carrier protein] + Diphosphate (R07459, EC 2.7.7.73). Catalysed by sulfur carrier protein ThiS adenylyltransferase: IM45_104.
2) Adenylyl-[sulfur-carrier protein] => Thiocarboxy-[sulfur-carrier protein]. Reaction R07461.
3) New starting compound: L-Tyrosine => Iminoglycine. L-Tyrosine + S-Adenosyl-L-methionine + Reduced acceptor <=> Iminoglycine + 4-Cresol + 5'-Deoxyadenosine + L-Methionine + Acceptor (R10246, EC 4.1.99.19). Catalysed by 2-iminoacetate synthase: IM45_110.
4) 1-Deoxy-D-xylulose 5-phosphate + Iminoglycine + Thiocarboxy-[sulfur-carrier protein] => 2-[(2R,5Z)-2-Carboxy-4-methylthiazol-5(2H)-ylidene]ethyl phosphate. 1-Deoxy-D-xylulose 5-phosphate + Iminoglycine + Thiocarboxy-[sulfur-carrier protein] <=> 2-[(2R,5Z)-2-Carboxy-4-methylthiazol-5(2H)-ylidene]ethyl phosphate + Sulfur-carrier protein + 2 H2O (R10247, EC 2.8.1.10). Catalysed by thiazole synthase: IM45_109.
5) 2-[(2R,5Z)-2-Carboxy-4-methylthiazol-5(2H)-ylidene]ethyl phosphate => 2-(2-Carboxy-4-methylthiazol-5-yl)ethyl phosphate. Reaction R09977.
6) New starting compound: Aminoimidazole ribotide => 4-Amino-2-methyl-5-(phosphooxymethyl)pyrimidine. Aminoimidazole ribotide + S-Adenosyl-L-methionine <=> 4-Amino-2-methyl-5-(phosphooxymethyl)pyrimidine + 5'-Deoxyadenosine + L-Methionine + Formate + CO (R03472, EC 4.1.99.17). Catalysed by phosphomethylpyrimidine synthase: IM45_101.
7) 4-Amino-2-methyl-5-(phosphooxymethyl)pyrimidine => 4-Amino-5-hydroxymethyl-2-methylpyrimidine diphosphate. ATP + 4-Amino-2-methyl-5-(phosphooxymethyl)pyrimidine <=> ADP + 4-Amino-5-hydroxymethyl-2-methylpyrimidine diphosphate (R04509, EC 2.7.4.7). Catalysed by hydroxymethylpyrimidine/phosphomethylpyrimidine kinase: IM45_1425.
8) 4-Amino-5-hydroxymethyl-2-methylpyrimidine diphosphate + 2-(2-Carboxy-4-methylthiazol-5-yl)ethyl phosphate => Thiamin monophosphate. 4-Amino-5-hydroxymethyl-2-methylpyrimidine diphosphate + 2-(2-Carboxy-4-methylthiazol-5-yl)ethyl phosphate <=> Thiamin monophosphate + Diphosphate + CO2 (R10712, EC 2.5.1.3). Catalysed by thiamine-phosphate pyrophosphorylase: IM45_103.
9) Thiamin monophosphate => Thiamin diphosphate. ATP + Thiamin monophosphate <=> ADP + Thiamin diphosphate (R00617, EC 2.7.4.16). Catalysed by thiamine-monophosphate kinase: IM45_1324.

## Pyridoxal phosphate biosynthesis, erythrose-4P => pyridoxal-P (module M00124, partly present)
1) D-Erythrose 4-phosphate <=> 4-Phospho-D-erythronate. Reaction R01825.
2) 4-Phospho-D-erythronate <=> 2-Oxo-3-hydroxy-4-phosphobutanoate. 4-Phospho-D-erythronate + NAD+ <=> 2-Oxo-3-hydroxy-4-phosphobutanoate + NADH + H+ (R04210, EC 1.1.1.290). Catalysed by erythronate-4-phosphate dehydrogenase: IM45_817.
3) 2-Oxo-3-hydroxy-4-phosphobutanoate <=> O-Phospho-4-hydroxy-L-threonine. O-Phospho-4-hydroxy-L-threonine + 2-Oxoglutarate <=> 2-Oxo-3-hydroxy-4-phosphobutanoate + L-Glutamate (R05085, EC 2.6.1.52). Catalysed by phosphoserine aminotransferase: IM45_574.
4) O-Phospho-4-hydroxy-L-threonine => 2-Amino-3-oxo-4-phosphonooxybutyrate. O-Phospho-4-hydroxy-L-threonine + NAD+ <=> 2-Amino-3-oxo-4-phosphonooxybutyrate + NADH + H+ (R05681, EC 1.1.1.262). Catalysed by 4-hydroxythreonine-4-phosphate dehydrogenase: IM45_1242.
5) 2-Amino-3-oxo-4-phosphonooxybutyrate => 3-Amino-2-oxopropyl phosphate. 2-Amino-3-oxo-4-phosphonooxybutyrate <=> 3-Amino-2-oxopropyl phosphate + CO2 (R07406, EC 1.1.1.262). Catalysed by 4-hydroxythreonine-4-phosphate dehydrogenase: IM45_1242.
6) 3-Amino-2-oxopropyl phosphate => Pyridoxine phosphate. 3-Amino-2-oxopropyl phosphate + 1-Deoxy-D-xylulose 5-phosphate <=> Pyridoxine phosphate + Orthophosphate + 2 H2O (R05838, EC 2.6.99.2). Catalysed by pyridoxine 5-phosphate synthase: IM45_640.
7) Pyridoxine phosphate => Pyridoxal phosphate. Pyridoxine phosphate + Oxygen <=> Hydrogen peroxide + Pyridoxal phosphate (R00278, EC 1.4.3.5). Catalysed by pyridoxamine 5'-phosphate oxidase: IM45_199.

## Siroheme biosynthesis, glutamyl-tRNA => siroheme (module M00846, partly present)
1) L-Glutamyl-tRNA(Glu) => (S)-4-Amino-5-oxopentanoate. Reaction R04109.
2) (S)-4-Amino-5-oxopentanoate => 5-Aminolevulinate. Reaction R02272.
3) 5-Aminolevulinate => Porphobilinogen. 2 5-Aminolevulinate <=> Porphobilinogen + 2 H2O (R00036, EC 4.2.1.24). Catalysed by porphobilinogen synthase: Porphobilinogen (IM45_939).
4) Porphobilinogen => Hydroxymethylbilane. 4 Porphobilinogen + H2O <=> Hydroxymethylbilane + 4 Ammonia (R00084, EC 2.5.1.61). Catalysed by hydroxymethylbilane synthase: IM45_149.
5) Hydroxymethylbilane => Uroporphyrinogen III. Hydroxymethylbilane <=> Uroporphyrinogen III + H2O (R03165, EC 4.2.1.75). Catalysed by uroporphyrinogen-III synthase: IM45_150.
6) Uroporphyrinogen III => Precorrin 2. 2 S-Adenosyl-L-methionine + Uroporphyrinogen III <=> 2 S-Adenosyl-L-homocysteine + Precorrin 2 (R03194, EC 2.1.1.107). Catalysed by uroporphyrin-III C-methyltransferase / precorrin-2 dehydrogenase / sirohydrochlorin ferrochelatase: IM45_499.
7) Precorrin 2 => Sirohydrochlorin. Precorrin 2 + NAD+ <=> Sirohydrochlorin + NADH + H+ (R03947, EC 1.3.1.76). Catalysed by uroporphyrin-III C-methyltransferase / precorrin-2 dehydrogenase / sirohydrochlorin ferrochelatase: IM45_499.
8) Sirohydrochlorin => Siroheme. Siroheme + 2 H+ <=> Fe2+ + Sirohydrochlorin (R02864, EC 4.99.1.4). Catalysed by uroporphyrin-III C-methyltransferase / precorrin-2 dehydrogenase / sirohydrochlorin ferrochelatase: IM45_499.

## C1-unit interconversion, prokaryotes (module M00140, partly present)
1) Tetrahydrofolate => 5,10-Methylenetetrahydrofolate. 5,10-Methylenetetrahydrofolate + Glycine + H2O <=> Tetrahydrofolate + L-Serine (R00945, EC 2.1.2.1). Catalysed by glycine hydroxymethyltransferase: IM45_007.
2) 5,10-Methylenetetrahydrofolate <=> 5,10-Methenyltetrahydrofolate. 5,10-Methylenetetrahydrofolate + NADP+ <=> 5,10-Methenyltetrahydrofolate + NADPH (R01220, EC 1.5.1.5). Catalysed by methylenetetrahydrofolate dehydrogenase (NADP+) / methenyltetrahydrofolate cyclohydrolase: IM45_288.
3) 5,10-Methenyltetrahydrofolate <=> 10-Formyltetrahydrofolate. 5,10-Methenyltetrahydrofolate + H2O <=> 10-Formyltetrahydrofolate + H+ (R01655, EC 3.5.4.9). Catalysed by methylenetetrahydrofolate dehydrogenase (NADP+) / methenyltetrahydrofolate cyclohydrolase: IM45_288.
4) 10-Formyltetrahydrofolate => Tetrahydrofolate. Reaction R00943.

## Pantothenate biosynthesis, valine/L-aspartate => pantothenate (module M00119, partly present)
1) L-Valine <=> 3-Methyl-2-oxobutanoic acid. Reaction R01214.
2) 3-Methyl-2-oxobutanoic acid => 2-Dehydropantoate. 5,10-Methylenetetrahydrofolate + 3-Methyl-2-oxobutanoic acid + H2O <=> Tetrahydrofolate + 2-Dehydropantoate (R01226, EC 2.1.2.11). Catalysed by 3-methyl-2-oxobutanoate hydroxymethyltransferase: IM45_529.
3) 2-Dehydropantoate => (R)-Pantoate. (R)-Pantoate + NADP+ <=> 2-Dehydropantoate + NADPH + H+ (R02472, EC 1.1.1.169). Catalysed by 2-dehydropantoate 2-reductase: IM45_627.
4) New starting compound: L-Aspartate => beta-Alanine. Reaction R00489.
5) (R)-Pantoate + beta-Alanine => Pantothenate. ATP + (R)-Pantoate + beta-Alanine <=> AMP + Diphosphate + Pantothenate (R02473, EC 6.3.2.1). Catalysed by pantoate--beta-alanine ligase: IM45_531.

## Further reactions
  L-Glutamate => L-Glutamyl-tRNA(Glu). tRNA(Glu) + L-Glutamate + ATP <=> L-Glutamyl-tRNA(Glu) + Diphosphate + AMP (R05578, EC 6.1.1.17). Catalysed by glutamyl-tRNA synthetase: IM45_1011.
  Demethylmenaquinol => Menaquinol. Demethylmenaquinol + S-Adenosyl-L-methionine <=> Menaquinol + S-Adenosyl-L-homocysteine (R09736, EC 2.1.1.163). Catalysed by demethylmenaquinone methyltransferase / 2-methoxy-6-polyprenyl-1,4-benzoquinol methylase: IM45_041.
  7,8-Dihydroneopterin => 6-(Hydroxymethyl)-7,8-dihydropterin. 7,8-Dihydroneopterin <=> Glycolaldehyde + 6-(Hydroxymethyl)-7,8-dihydropterin (R03504, EC 4.1.2.25). Catalysed by 7,8-dihydroneopterin aldolase/epimerase/oxygenase: IM45_1355.
  6-(Hydroxymethyl)-7,8-dihydropterin => Dihydropteroate. 6-(Hydroxymethyl)-7,8-dihydropterin + 4-Aminobenzoate <=> Dihydropteroate + H2O (R03066, EC 2.5.1.15). Catalysed by dihydropteroate synthase: IM45_1391.
  6-Hydroxymethyl-7,8-dihydropterin diphosphate => Dihydropteroate. 6-Hydroxymethyl-7,8-dihydropterin diphosphate + 4-Aminobenzoate <=> Diphosphate + Dihydropteroate (R03067, EC 2.5.1.15). Catalysed by dihydropteroate synthase: IM45_1391.
  Dihydropteroate => Dihydrofolate. ATP + Dihydropteroate + L-Glutamate <=> ADP + Orthophosphate + Dihydrofolate (R02237, EC 6.3.2.12, 6.3.2.17). Catalysed by dihydrofolate synthase / folylpolyglutamate synthase: IM45_825.
  Dihydrofolate <=> Tetrahydrofolate. Tetrahydrofolate + NAD+ <=> Dihydrofolate + NADH + H+ (R00936, EC 1.5.1.3). Catalysed by dihydrofolate reductase: IM45_1235.
  Dihydrofolate <=> Tetrahydrofolate. Tetrahydrofolate + NADP+ <=> Dihydrofolate + NADPH + H+ (R00939, EC 1.5.1.3). Catalysed by dihydrofolate reductase: IM45_1235.
  8-Amino-7-(carboxyamino)nonanoate => Dethiobiotin. 8-Amino-7-(carboxyamino)nonanoate + ATP <=> Dethiobiotin + ADP + Orthophosphate (R12934, EC 6.3.3.3). Catalysed by dethiobiotin synthetase: IM45_564.
  Chorismate => 4-Amino-4-deoxychorismate. Chorismate + L-Glutamine <=> 4-Amino-4-deoxychorismate + L-Glutamate (R01716, EC 2.6.1.85). Catalysed by para-aminobenzoate synthetase component II: IM45_1213; para-aminobenzoate synthetase component I: IM45_1006.
  4-Amino-4-deoxychorismate => 4-Aminobenzoate. 4-Amino-4-deoxychorismate <=> 4-Aminobenzoate + Pyruvate (R05553, EC 4.1.3.38). Catalysed by 4-amino-4-deoxychorismate lyase: IM45_964.
  Heme => Heme O. Heme + H2O + trans,trans-Farnesyl diphosphate <=> Heme O + Diphosphate (R07411, EC 2.5.1.141). Catalysed by heme o synthase: IM45_621.
  GTP => 7,8-Dihydroneopterin 3'-triphosphate. GTP + H2O <=> 7,8-Dihydroneopterin 3'-triphosphate + Formate (R00424, EC 3.5.4.16). Catalysed by GTP cyclohydrolase IA: IM45_884.
  7,8-Dihydroneopterin 3'-triphosphate => 6-Pyruvoyltetrahydropterin. 7,8-Dihydroneopterin 3'-triphosphate <=> 6-Pyruvoyltetrahydropterin + Triphosphate (R04286, EC 4.2.3.12). Catalysed by 6-pyruvoyltetrahydropterin/6-carboxytetrahydropterin synthase: IM45_507.
  4-Methyl-5-(2-phosphooxyethyl)thiazole + 4-Amino-5-hydroxymethyl-2-methylpyrimidine diphosphate => Thiamin monophosphate. 4-Amino-5-hydroxymethyl-2-methylpyrimidine diphosphate + 4-Methyl-5-(2-phosphooxyethyl)thiazole <=> Diphosphate + Thiamin monophosphate (R03223, EC 2.5.1.3). Catalysed by thiamine-phosphate pyrophosphorylase: IM45_103.
  NAD+ => NADP+. ATP + NAD+ <=> ADP + NADP+ (R00104, EC 2.7.1.23). Catalysed by NAD+ kinase: IM45_1338.
  Dihydrofolate <=> Folate. Dihydrofolate + NAD+ <=> Folate + NADH + H+ (R02235, EC 1.5.1.3). Catalysed by dihydrofolate reductase: IM45_1235.
  Folate => Tetrahydrofolate. Tetrahydrofolate + 2 NAD+ <=> Folate + 2 NADH + 2 H+ (R00937, EC 1.5.1.3). Catalysed by dihydrofolate reductase: IM45_1235.
  Tetrahydrofolate <=> THF-L-glutamate. ATP + Tetrahydrofolate + L-Glutamate <=> ADP + Orthophosphate + THF-L-glutamate (R00942, EC 6.3.2.17). Catalysed by dihydrofolate synthase / folylpolyglutamate synthase: IM45_825.
  Folate => Tetrahydrofolate. Tetrahydrofolate + 2 NADP+ <=> Folate + 2 NADPH + 2 H+ (R00940, EC 1.5.1.3). Catalysed by dihydrofolate reductase: IM45_1235.
  Dihydrofolate <=> Folate. Dihydrofolate + NADP+ <=> Folate + NADPH + H+ (R02236, EC 1.5.1.3). Catalysed by dihydrofolate reductase: IM45_1235.
  4-Amino-5-hydroxymethyl-2-methylpyrimidine => 4-Amino-2-methyl-5-(phosphooxymethyl)pyrimidine. ATP + 4-Amino-5-hydroxymethyl-2-methylpyrimidine <=> ADP + 4-Amino-2-methyl-5-(phosphooxymethyl)pyrimidine (R03471, EC 2.7.1.49). Catalysed by hydroxymethylpyrimidine/phosphomethylpyrimidine kinase: IM45_1425.
  Enzyme N6-(dihydrolipoyl)lysine <=> Enzyme N6-(lipoyl)lysine. Enzyme N6-(dihydrolipoyl)lysine + NAD+ <=> Enzyme N6-(lipoyl)lysine + NADH + H+ (R07618, EC 1.8.1.4). Catalysed by dihydrolipoyl dehydrogenase: IM45_1117.
  L-Methionine => S-Adenosyl-L-methionine. Orthophosphate + Diphosphate + S-Adenosyl-L-methionine <=> ATP + L-Methionine + H2O (R00177, EC 2.5.1.6). Catalysed by S-adenosylmethionine synthetase: IM45_033.
  L-Cysteine => [Enzyme]-S-sulfanylcysteine. [Enzyme]-cysteine + L-Cysteine <=> [Enzyme]-S-sulfanylcysteine + L-Alanine (R07460, EC 2.8.1.7). Catalysed by cysteine desulfurase: IM45_011.
  7,8-Dihydrobiopterin => Tetrahydrobiopterin. Tetrahydrobiopterin + NADP+ <=> 7,8-Dihydrobiopterin + NADPH + H+ (R11765, EC 1.5.1.3). Catalysed by dihydrofolate reductase: IM45_1235.
  THF-polyglutamate <=> THF-polyglutamate. ATP + THF-polyglutamate(n) + L-Glutamate <=> ADP + Orthophosphate + THF-polyglutamate(n+1) (R04241, EC 6.3.2.17). Catalysed by dihydrofolate synthase / folylpolyglutamate synthase: IM45_825.

## Other genes on the map
  IM45_525: 2-amino-4-hydroxy-6-hydroxymethyldihydropteridine pyrophosphokinase [K00950; EC 2.7.6.3]

## Modules complete in this genome
  Riboflavin biosynthesis, plants and bacteria, GTP => riboflavin/FMN/FAD (M00125)
  Adenine ribonucleotide biosynthesis, IMP => ADP,ATP (M00049)
  De novo pyrimidine biosynthesis, glutamine (+ PRPP) => UMP (M00051)
  Pyrimidine ribonucleotide biosynthesis, UMP => UDP/UTP,CDP/CTP (M00052)
  NAD biosynthesis, aspartate => quinolinate => NAD (M00115)
  Glutathione biosynthesis, glutamate => glutathione (M00118)
  Coenzyme A biosynthesis, pantothenate => CoA (M00120)
  Biotin biosynthesis, pimeloyl-ACP/CoA => biotin (M00123)
  Pimeloyl-ACP biosynthesis, BioC-BioH pathway, malonyl-ACP => pimeloyl-ACP (M00572)
  Lipoic acid biosynthesis, plants and bacteria, octanoyl-ACP => dihydrolipoyl-E2/H (M00881)
